Recon4_BRCA (SysBioChalmers/EnzymeConstrained_humanModels): Sulfur metabolism
Organism: Homo sapiens
6 reactions and 7 genes.

- 3-sulfinoalanine + AKG → 3-sulfinylpyruvic acid + glutamate in the cytosol. HMR_3861 (EC 2.6.1.1), encoded by GOT1.
- SAM + THF → 5-methyl-THF + SAH in the cytosol. Histamine N-Methyltransferase (EC 2.1.1.8), encoded by HNMT.
- H2O + PAP → AMP + Pi in the cytosol. HMR_4084 (EC 3.1.3.7), encoded by BPNT2 or BPNT1.
- H2O + PAPS → adenylyl sulfate + Pi in the cytosol. HMR_4187 (EC 3.1.3.7), encoded by BPNT2 or BPNT1.
- dimethylglycine + SAH → SAM + sarcosine in the cytosol. S-Adenosyl-L-Methionine:Sarcosine N-Methyltransferase (EC 1.5.8.4), encoded by SARDH or DMGDH.
- H2O + H2S2O3 → H2S + sulfate in the cytosol. HMR_4840 (EC 1.1.1.50), encoded by AKR1C4.